Sulfur metabolism in [Eubacterium] sp. CAG:161 (metagenomic species pangenome msp_0630)
Subsystem of Gut microbiome atlas model msp_0630, a genome-scale metabolic model of [Eubacterium] sp. CAG:161 (metagenomic species pangenome msp_0630). It holds 4 reactions.
The model file names no subsystems; reactions are grouped by the subsystem or pathway that their identifiers have in BiGG, VMH, KEGG or MetaCyc, so a group may be only a fragment of its pathway.

- H2O + 3-phosphoadenylylsulfate => Phosphate + H+ + APS in the cytosol. 3'-Phospho-5'-adenylyl sulfate 3'(2')-phosphohydrolase (EC 3.1.3.7), no gene assigned.
- H2O + O2 + S => H+ + Sulfite in the cytosol. Sulfur:oxygen oxidoreductase (EC 1.13.11.18), no gene assigned.
- 3 NADPH + 4 H+ + Sulfite => 3 H2O + 3 NADP + H2S in the cytosol. hydrogen-sulfide:NADP+ oxidoreductase (EC 1.8.1.2, 1.8.2.2), no gene assigned.
- 3-phosphoadenylylsulfate + trdrd => Adenosine 3-5-bisphosphate + Sulfite + trdox in the cytosol. adenosine 3',5'-bisphosphate,sulfite:oxidized-thioredoxin oxidoreductase (EC 1.8.4.8), no gene assigned.